Transport, Outer Membrane in an organism or community that the file does not name
Subsystem of SRR9220358.asm1 (Gibbons-Lab/2021_microbiome_course_data), a genome-scale metabolic model of an organism or community that the file does not name. It holds 91 reactions and 27 genes.
The model file names no subsystems; reactions are grouped by the subsystem or pathway that their identifiers have in BiGG, VMH, KEGG or MetaCyc, so a group may be only a fragment of its pathway.

- 1,4-alpha-D-glucan [extracellular space] -> 1,4-alpha-D-glucan [periplasm]. 1,4-alpha-D-glucan transport via diffusion (extracellular to periplasm) irreversible (EC 2.4.1.161), encoded by k141_70_113.
- 2,5-diketo-D-gluconate [extracellular space] <-> 2,5-diketo-D-gluconate [periplasm]. 2 5 diketo D gluconate transport via diffusion  extracellular to periplasm, no gene assigned.
- 3-Methylbutanoic acid [extracellular space] <-> 3-Methylbutanoic acid [periplasm]. 3-methylbutanoic acid transport via diffusion (extracellular to periplasm), no gene assigned.
- 3-Oxoadipate [extracellular space] <-> 3-Oxoadipate [periplasm]. 3OXOADPt LPAREN ex RPAREN, no gene assigned.
- 4-aminobenzoyl-glutamate [extracellular space] <-> 4-aminobenzoyl-glutamate [periplasm]. P-aminobenzoyl glutamate transport via diffusion (extracellular to periplasm), encoded by k141_64_18 or k141_69_224 or k141_76_672 or k141_76_73.
- 4 Oxopentanoate [extracellular space] <-> 4 Oxopentanoate [periplasm]. 4 Oxopentanoate transport via diffusion, no gene assigned.
- 6 acetylthiohexanoic acid [extracellular space] -> 6 acetylthiohexanoic acid [periplasm]. 6 acetylthiohexanoic acid transport via diffusion  extracellular to periplasm, no gene assigned.
- N-Acetylneuraminate [extracellular space] <-> N-Acetylneuraminate [periplasm]. N-acetylneuraminate transport via diffusion (extracellular to periplasm), encoded by k141_64_18 or k141_72_9 or k141_76_672.
- Adenosine [extracellular space] <-> Adenosine [periplasm]. Adenosine transport via diffusion (extracellular to periplasm), encoded by k141_69_92.
- (2R,4S)-2-methyl-2,3,3,4-tetrahydroxytetrahydrofuran [extracellular space] <-> (2R,4S)-2-methyl-2,3,3,4-tetrahydroxytetrahydrofuran [periplasm]. Ai2 transport, outer membrane, encoded by k141_64_18 or k141_69_224 or k141_76_672 or k141_76_73.
- L alaninylhistidine [extracellular space] <-> L alaninylhistidine [periplasm]. L Alaninylhistidine transport via diffusion  extracellular to periplasm, no gene assigned.
- L alaninylleucine [extracellular space] <-> L alaninylleucine [periplasm]. L Alaninylleucine transport via diffusion  extracellular to periplasm, no gene assigned.
- L alaninylthreonine [extracellular space] <-> L alaninylthreonine [periplasm]. L Alaninylthreonine transport via diffusion  extracellular to periplasm, no gene assigned.
- L alaninyltryptophan [extracellular space] <-> L alaninyltryptophan [periplasm]. L Alaninyltryptophan transport via diffusion  extracellular to periplasm, no gene assigned.
- Ampicillin [extracellular space] <-> Ampicillin [periplasm]. Ampicilin transport  extracellular, no gene assigned.
- Arsenate [extracellular space] <-> Arsenate [periplasm]. Arsenate transporter (extracellular to periplasm), no gene assigned.
- Benzyl alcohol [periplasm] <-> Benzyl alcohol [extracellular space]. Benzyl alcohol transport via diffusion (extraorganism to periplasm), no gene assigned.
- Benzoate [extracellular space] <-> Benzoate [periplasm]. Benzoate transport via diffusion (extracellular to periplasm), no gene assigned.
- L-Carnosine [extracellular space] <-> L-Carnosine [periplasm]. L Carnosine transport via diffusion  extracellular to periplasm, no gene assigned.
- Catechol [extracellular space] <-> Catechol [periplasm]. Catechol transport via diffusion  extracellular to periplasm, no gene assigned.
- Chloramphenicol [periplasm] + H+ [periplasm] -> Chloramphenicol [extracellular space] + H+ [cytosol]. Chloramphenicol transport via TolC system, encoded by (k141_36_37 and k141_69_41 and k141_69_42) or (k141_53_210 and k141_69_41 and k141_94_45) or (k141_69_41 and k141_69_42 and k141_94_45) or (k141_94_191 and k141_94_192 and k141_94_193).
- Coprogen [extracellular space] + H+ [periplasm] -> Coprogen [periplasm] + H+ [cytosol]. Coprogen transport via ton system (extracellular), encoded by (k141_76_240 and k141_94_4 and k141_94_5) or (k141_76_240 and k141_76_468 and k141_94_4 and k141_94_5).
- Creatine cytosol [extracellular space] <-> Creatine cytosol [periplasm]. Creatine transport via diffusion  extracellular to periplasm, no gene assigned.
- Copper [extracellular space] + H+ [periplasm] -> Copper [periplasm] + H+ [cytosol]. Cupper transport via ton system  extracellular, encoded by k141_94_4 and k141_94_5.
- Deoxyadenosine [extracellular space] <-> Deoxyadenosine [periplasm]. Deoxyadenosine transport via diffusion (extracellular to periplasm), encoded by k141_69_92.
- Deoxycytidine [extracellular space] <-> Deoxycytidine [periplasm]. Deoxycytidine transport via diffusion (extracellular to periplasm), encoded by k141_69_92.
- Dodecanoate (n-C12:0) [extracellular space] -> Dodecanoate (n-C12:0) [periplasm]. Fatty acid (dodecanoate) transport via facilitated irreversible diffusion (extracellular to periplasm), encoded by k141_53_108.
- D-Ornithine [extracellular space] <-> D-Ornithine [periplasm]. D ornithine transport via diffusion  extracellular to periplasm, no gene assigned.
- Doxorubicin [periplasm] + H+ [periplasm] -> Doxorubicin [extracellular space] + H+ [cytosol]. Doxorubicin transport via TolC system, encoded by (k141_53_210 and k141_69_41 and k141_94_45) or (k141_69_41 and k141_69_42 and k141_94_45).
- Deoxyuridine [extracellular space] <-> Deoxyuridine [periplasm]. Deoxyuridine transport via diffusion (extracellular to periplasm), encoded by k141_69_92.
- D Valine [extracellular space] <-> D Valine [periplasm]. D valine transport via diffusion  extracellular to periplasm, no gene assigned.
- Flavin adenine dinucleotide oxidized [periplasm] <-> Flavin adenine dinucleotide oxidized [extracellular space]. FAD transport, outer membrane, encoded by k141_64_18 or k141_69_224 or k141_76_672 or k141_76_73.
- Fe(III)dicitrate [extracellular space] + H+ [periplasm] -> Fe(III)dicitrate [periplasm] + H+ [cytosol]. Ferric-dicitrate transport via ton system (extracellular), encoded by (k141_66_13 and k141_94_4 and k141_94_5) or (k141_52_115 and k141_76_240 and k141_94_4 and k141_94_5) or (k141_66_13 and k141_76_240 and k141_94_4 and k141_94_5).
- Ferric 2,3-dihydroxybenzoylserine [extracellular space] + H+ [periplasm] -> Ferric 2,3-dihydroxybenzoylserine [periplasm] + H+ [cytosol]. Ferric 2,3-dihydroxybenzoylserine transport via ton system (extracellular), encoded by (k141_76_240 and k141_94_4 and k141_94_5) or (k141_64_78 and k141_76_240 and k141_94_4 and k141_94_5) or (k141_76_240 and k141_76_799 and k141_94_4 and k141_94_5).
- Fe(III)hydroxamate [extracellular space] + H+ [periplasm] -> Fe(III)hydroxamate [periplasm] + H+ [cytosol]. Fe(III)hydroxamine transport via ton system (extracellular), encoded by (k141_76_240 and k141_94_4 and k141_94_5) or (k141_119_44 and k141_76_240 and k141_94_4 and k141_94_5).
- Fe-enterobactin [extracellular space] + H+ [periplasm] -> Fe-enterobactin [periplasm] + H+ [cytosol]. Fe-enterobactin transport via ton system (extracellular), encoded by (k141_36_60 and k141_94_4 and k141_94_5) or (k141_76_240 and k141_94_4 and k141_94_5) or (k141_36_60 and k141_76_240 and k141_94_4 and k141_94_5).
- Generic ferrioxamine-Fe-III [extracellular space] + H+ [periplasm] -> Generic ferrioxamine-Fe-III [periplasm] + H+ [cytosol]. Ferroxamine transport via ton system (extracellular), encoded by (k141_119_44 and k141_94_4 and k141_94_5) or (k141_76_240 and k141_94_4 and k141_94_5) or (k141_119_44 and k141_76_240 and k141_94_4 and k141_94_5).
- FMN C17H19N4O9P [periplasm] <-> FMN C17H19N4O9P [extracellular space]. FMN transport, outer membrane, encoded by k141_64_18 or k141_69_224 or k141_76_672 or k141_76_73.
- Fusidic acid [periplasm] + H+ [periplasm] -> Fusidic acid [extracellular space] + H+ [cytosol]. Fusidic acid transport via TolC system, encoded by (k141_53_210 and k141_69_41 and k141_94_45) or (k141_69_41 and k141_69_42 and k141_94_45).
- L glycinylglutamine [extracellular space] <-> L glycinylglutamine [periplasm]. L Glycinylglutamine transport via diffusion  extracellular to periplasm, no gene assigned.
- L glycinylglutamate [extracellular space] <-> L glycinylglutamate [periplasm]. L Histidinylglycine transport via diffusion  extracellular to periplasm, no gene assigned.
- Glycylglycine [extracellular space] <-> Glycylglycine [periplasm]. L Glycinylglycine transport via diffusion  extracellular to periplasm, no gene assigned.
- L Glycinylmethionine [extracellular space] <-> L Glycinylmethionine [periplasm]. L Glycinylmethionine transport via diffusion  extracellular to periplasm, no gene assigned.
- Glycylphenylalanine [extracellular space] <-> Glycylphenylalanine [periplasm]. L GlyPhe transport via diffusion  extracellular to periplasm, no gene assigned.
- L glycinylserine [extracellular space] <-> L glycinylserine [periplasm]. L Glycinylserine transport via diffusion  extracellular to periplasm, no gene assigned.
- Guanine [extracellular space] <-> Guanine [periplasm]. Guanine transport via diffusion (extracellular to periplasm), encoded by k141_69_92.
- 3 Hydroxy 4 acetylthiobutanoic acid [periplasm] <-> 3 Hydroxy 4 acetylthiobutanoic acid [extracellular space]. S 3 Hydroxyacetylthio acid transport diffusion C40  extracellularperiplasm, no gene assigned.
- Bicarbonate [extracellular space] <-> Bicarbonate [periplasm]. Bicarbonate transport via diffusion (extracellular to periplasm), no gene assigned.
- Hexadecanoate (n-C16:0) [extracellular space] -> Hexadecanoate (n-C16:0) [periplasm]. Hexadecanoate transport via facilitated irreversible diffusion (extracellular to periplasm), encoded by k141_53_108.
- Hexadecenoate (n-C16:1) [extracellular space] -> Hexadecenoate (n-C16:1) [periplasm]. Hexadecenoate transport via facilitated irreversible diffusion (extracellular to periplasm), encoded by k141_53_108.
- L histidinylglycine [extracellular space] <-> L histidinylglycine [periplasm]. L Histidinylglycine transport via diffusion  extracellular to periplasm, no gene assigned.
- L histidinylhistidine [extracellular space] <-> L histidinylhistidine [periplasm]. L Histidinylhistidine transport via diffusion  extracellular to periplasm, no gene assigned.
- 4-Hydroxyphenylacetate [extracellular space] <-> 4-Hydroxyphenylacetate [periplasm]. 4-hydroxyphenylacetate transport via diffusion (extracellular to periplasm), encoded by k141_64_18 or k141_69_224 or k141_76_672 or k141_76_73.
- Heptanoate [extracellular space] -> Heptanoate [periplasm]. Heptanoate transport via diffusion  extracellular to periplasm, no gene assigned.
- Indole 3 acetate [periplasm] <-> Indole 3 acetate [extracellular space]. Indole 3 acetate transport  exterior, no gene assigned.
- Inosine [extracellular space] <-> Inosine [periplasm]. Inosine transport via diffusion (extracellular to periplasm), encoded by k141_69_92.
- Leucylleucine [extracellular space] <-> Leucylleucine [periplasm]. Leucylleucine transport via diffusion  extracellular to periplasm, no gene assigned.
- Linoleic acid (all cis C18:2) n-6 [extracellular space] -> Linoleic acid (all cis C18:2) n-6 [periplasm]. Linoleic acid  n C182  transport periplasm, no gene assigned.
- Maltohexaose [extracellular space] -> Maltohexaose [periplasm]. Maltohexaose transport via diffusion (extracellular to periplasm) irreversible, encoded by k141_70_113.
- Maltopentaose [extracellular space] -> Maltopentaose [periplasm]. MaltopentaoseMaltotriose transport via diffusion (extracellular to periplasm) irreversible, encoded by k141_70_113.
- Maltotriose [extracellular space] -> Maltotriose [periplasm]. Maltotriose transport via diffusion (extracellular to periplasm) irreversible, encoded by k141_70_113.
- Maltotetraose [extracellular space] -> Maltotetraose [periplasm]. MaltotetraoseMaltotriose transport via diffusion (extracellular to periplasm) irreversible, encoded by k141_70_113.
- Maltose [extracellular space] -> Maltose [periplasm]. MaltoseMaltotriose transport via diffusion (extracellular to periplasm) irreversible, encoded by k141_70_113.
- 1-O-methyl-Beta-D-glucuronate [extracellular space] <-> 1-O-methyl-Beta-D-glucuronate [periplasm]. 1-O-methyl-Beta-D-glucuronate via diffusion (extracellular), encoded by k141_64_18 or k141_69_224 or k141_76_672 or k141_76_73.
- Myo-Inositol hexakisphosphate [extracellular space] -> Myo-Inositol hexakisphosphate [periplasm]. Myo-inositol phosphate transport via diffusion (extracellular to periplasm), no gene assigned.
- M-Xylene [extracellular space] <-> M-Xylene [periplasm]. M xylene  outer membrane porin transport, no gene assigned.
- Nonanoate [extracellular space] -> Nonanoate [periplasm]. Nonanoate transport via diffusion  extracellular to periplasm, no gene assigned.
- Octadecanoate (n-C18:0) [extracellular space] -> Octadecanoate (n-C18:0) [periplasm]. Octadecanoate transport via facilitated irreversible diffusion (extracellular to periplasm), encoded by k141_53_108.
- Octadecenoate (n-C18:1) [extracellular space] -> Octadecenoate (n-C18:1) [periplasm]. Octadecenoate (n-C18:1) transport via facilitated irreversible diffusion (extracellular to periplasm), encoded by k141_53_108.
- Phenylethyl alcohol [extracellular space] <-> Phenylethyl alcohol [periplasm]. Phenylethanol transport difusion, no gene assigned.
- Pentanesulfonate [extracellular space] <-> Pentanesulfonate [periplasm]. Pentasulfonate transport via diffusion  extracellular to periplasm, no gene assigned.
- 10 Phenyldecanoic acid [extracellular space] -> 10 Phenyldecanoic acid [periplasm]. 1  Phenyldecanoic acid transport via diffusion  extracellular to periplasm, no gene assigned.
- 7 Phenylheptanoic acid [extracellular space] -> 7 Phenylheptanoic acid [periplasm]. 7 Phenylheptanoic acid transport via diffusion  extracellular to periplasm, no gene assigned.
- 6 Phenylhexanoic acid [extracellular space] -> 6 Phenylhexanoic acid [periplasm]. 6 Phenylhexanoic transport via diffusion  extracellular to periplasm, no gene assigned.
- 9 Phenylnonanoic acid [extracellular space] -> 9 Phenylnonanoic acid [periplasm]. 9 Phenylnonanoic acid transport via diffusion  extracellular to periplasm, no gene assigned.
- 8 Phenyloctanoic acid [extracellular space] -> 8 Phenyloctanoic acid [periplasm]. 8 Phenyloctanoic acid transport via diffusion  extracellular to periplasm, no gene assigned.
- 5 phenylvaleric acid [extracellular space] -> 5 phenylvaleric acid [periplasm]. 5 Phenylvaleric acid transport via diffusion  extracellular to periplasm, no gene assigned.
- Pentanoate [extracellular space] <-> Pentanoate [periplasm]. Pentanoate transport via diffusion (extracellular to periplasm), no gene assigned.
- Petroselaidic acid [extracellular space] -> Petroselaidic acid [periplasm]. 6E  Octadec 6 enoic acid transport via facilitated irreversible diffusion  extracellular to periplasm, no gene assigned.
- P-methyltoluene [extracellular space] <-> P-methyltoluene [periplasm]. P xylene  outer membrane porin transport, no gene assigned.
- H+ [periplasm] + Salmochelin-S4-Fe-III [extracellular space] -> H+ [cytosol] + Salmochelin-S4-Fe-III [periplasm]. Salmochelin S4 Fe III transport via ton system extracellular, encoded by (k141_36_60 and k141_76_240 and k141_94_4 and k141_94_5) or (k141_64_78 and k141_76_240 and k141_94_4 and k141_94_5).
- H+ [periplasm] + Siroheme [extracellular space] -> H+ [cytosol] + Siroheme [periplasm]. Siroheme ton dependend transport system  extracellular to periplasm, encoded by k141_131_30 and k141_94_4 and k141_94_5.
- 2 4 6 Trinitrotoluene [extracellular space] -> 2 4 6 Trinitrotoluene [periplasm]. Trinitrotoluene transport via diffusion  extracellular to periplasm  irreversible, no gene assigned.
- Tetradecanoate (n-C14:0) [extracellular space] -> Tetradecanoate (n-C14:0) [periplasm]. Tetradecanoate transport via facilitated irreversible diffusion (extracellular to periplasm), encoded by k141_53_108.
- Tetradecenoate (n-C14:1) [extracellular space] -> Tetradecenoate (n-C14:1) [periplasm]. Tetradecenoate transport via facilitated irreversible diffusion (extracellular to periplasm), encoded by k141_53_108.
- H+ [periplasm] + Tetracycline [periplasm] -> H+ [cytosol] + Tetracycline [extracellular space]. Tetracycline transport via TolC system, encoded by (k141_36_37 and k141_69_41 and k141_69_42) or (k141_53_210 and k141_69_41 and k141_94_45) or (k141_69_41 and k141_69_42 and k141_94_45) or (k141_94_191 and k141_94_192 and k141_94_193).
- Uridine [extracellular space] <-> Uridine [periplasm]. Uridine transport via diffusion (extracellular to periplasm), encoded by k141_69_92.
- Novobiocin [extracellular space] <-> Novobiocin [periplasm]. Novobiocin transport via diffusion (extracellular to periplasm), spontaneous (no gene).
- H+ [periplasm] + Novobiocin [periplasm] -> H+ [cytosol] + Novobiocin [extracellular space]. Novobiocin transport via TolC system, encoded by (k141_53_210 and k141_69_41 and k141_94_45) or (k141_69_41 and k141_69_42 and k141_94_45).
- Protoheme [periplasm] -> Protoheme [extracellular space]. Protoheme transport irreversible out via diffusion (periplasm to extracellular), no gene assigned.
- H+ [periplasm] + Protoheme [extracellular space] -> H+ [cytosol] + Protoheme [periplasm]. Heme ton dependend transport system  extracellular to periplasm, encoded by k141_131_30 and k141_94_4 and k141_94_5.

Genes: k141_70_113, k141_64_18, k141_69_224, k141_76_672, k141_76_73, k141_72_9, k141_69_92, k141_36_37, k141_69_41, k141_69_42, k141_53_210, k141_94_45, k141_94_191, k141_94_192, k141_94_193, k141_76_240, k141_94_4, k141_94_5, k141_76_468, k141_53_108, k141_66_13, k141_52_115, k141_64_78, k141_76_799, k141_119_44, k141_36_60, k141_131_30